De Novo Triacylglycerol Biosynthesis TG(20:0/i-17:0/i-18:0) (SMP0102098, PW103138)

Organism: Mus musculus
Category: Metabolic

Summary
A triglyceride (TG, triacylglycerol, TAG, or triacylglyceride) is an ester derived from glycerol and three fatty acids. Triglycerides are the main constituents of body fat in humans and other animals, as well as vegetable fat. They are also present in the blood to enable the bidirectional transference of adipose fat and blood glucose from the liver, and are a major component of human skin oils (Wikipedia). De novo biosynthesis of triglycerides is also known as the phosphatidic acid pathway, and it is mainly associated with the liver and adipose tissue. All membrane-localized enzymes are coloured dark green in the image. First, dihydroxyacetone phosphate (or glycerone phosphate) from glycolysis is used by the cytosolic enzyme glycerol-3-phosphate dehydrogenase [NAD(+)] to synthesize sn-glycerol 3-phosphate. Second, the mitochondrial outer membrane enzyme glycerol-3-phosphate acyltransferase esterifies an acyl-group to the sn-1 position of sn-glycerol 3-phosphate to form 1-acyl-sn-glycerol 3-phosphate (lysophosphatidic acid or LPA). The next three steps are localized to the endoplasmic reticulum membrane. The enzyme 1-acyl-sn-glycerol-3-phosphate acyltransferase converts LPA into phosphatidic acid (1,2-diacyl-sn-glycerol 3-phosphate) by esterifying an acyl-group to the sn-2 position of the glycerol backbone. Next, magnesium-dependent phosphatidate phosphatase catalyzes the conversion of phosphatidic acid into diacylglycerol. Last, the enzyme diacylglycerol O-acyltransferase synthesizes triacylglycerol from diacylglycerol and a fatty acyl-CoA.

Reactions and transport
1. NADH + Dihydroxyacetone phosphate + Hydrogen Ion => NAD + Glycerol 3-phosphate; catalysed by Glycerol-3-phosphate dehydrogenase [NAD(+)], cytoplasmic (Gpd1)
2. Eicosanoyl-CoA + Glycerol 3-phosphate => Coenzyme A + LPA(20:0/0:0); catalysed by Glycerol-3-phosphate acyltransferase 1, mitochondrial (Gpam)
3. Transport: LPA(20:0/0:0) [Mitochondrial Outer Membrane] => LPA(20:0/0:0) [Endoplasmic Reticulum Membrane]
4. LPA(20:0/0:0) + Isoheptadecanoyl-CoA => Coenzyme A + PA(20:0/i-17:0); catalysed by 1-acyl-sn-glycerol-3-phosphate acyltransferase beta (Agpat2)
5. Water + PA(20:0/i-17:0) => DG(20:0/i-17:0/0:0) + Phosphate; catalysed by Phosphatidate phosphatase LPIN1 (Lpin1)
6. Isooctadecanoyl-CoA + DG(20:0/i-17:0/0:0) => Coenzyme A + TG(20:0/i-17:0/i-18:0); catalysed by Diacylglycerol O-acyltransferase 1 (Dgat1)

Linked pathways
Glycolysis via Dihydroxyacetone phosphate

Proteins
Diacylglycerol O-acyltransferase 1 (Dgat1, Q9Z2A7); Glycerol-3-phosphate acyltransferase 1, mitochondrial (Gpam, Q61586); Phosphatidate phosphatase LPIN1 (Lpin1, Q91ZP3); 1-acyl-sn-glycerol-3-phosphate acyltransferase beta (Agpat2, Q8K3K7); Glycerol-3-phosphate dehydrogenase [NAD(+)], cytoplasmic (Gpd1, P13707)

Metabolites
Coenzyme A; DG(20:0/i-17:0/0:0); Dihydroxyacetone phosphate; Eicosanoyl-CoA; Glycerol 3-phosphate; Hydrogen Ion; Isoheptadecanoyl-CoA; Isooctadecanoyl-CoA; LPA(20:0/0:0); NAD; NADH; PA(20:0/i-17:0); Phosphate; TG(20:0/i-17:0/i-18:0); Water